succinate to cytochrome c oxidase via plastocyanin in an organism or community that the file does not name
Subsystem of CAG-269_sp904419495 (ParkinsonLab/Chicken_microbiome), a genome-scale metabolic model of an organism or community that the file does not name. It holds 4 reactions and 1 gene.

1. Plastoquinol:oxidized-plastocyanin oxidoreductase, EC 7.1.1.6, 1.10.9.1
   Plastoquinol-1 + 2 Oxidized plastocyanin -> 2 H+ + 2 Reduced plastocyanin + Plastoquinone-1  (cytosol)
   Genes: k141_245_1185_13

2. Plastoquinol:oxidized-plastocyanin oxidoreductase, EC 7.1.1.6, 1.10.9.1
   2 Oxidized plastocyanin + Plastoquinol-9 -> 2 H+ + 2 Reduced plastocyanin + Plastoquinone A  (cytosol)
   Genes: k141_245_1185_13

3. plastoquinol-plastocyanin reductase, EC 7.1.1.6, 1.10.9.1
   2 H+ [cytosol] + 2 Oxidized-Plastocyanins [cytosol] + (all-E)-2,3-dimethyl-5-(3,7,11,15,19,23,27,31,35-nonamethyl-2,6,10,14,18,22,26,30,34-hexatricontanonaenyl)-1,4-benzenediol [cytosol] -> 4 H+ [extracellular space] + (all-E)-2,3-dimethyl-5-(3,7,11,15,19,23,27,31,35-nonamethyl-2,6,10,14,18,22,26,30,34-hexatricontanonaenyl)-2,5-cyclohexadiene-1-4-dione [cytosol] + 2 Plastocyanin-Reduced [cytosol]
   Genes: k141_245_1185_13

4. plastoquinol-plastocyanin reductase, EC 7.1.1.6, 1.10.9.1
   2 Oxidized-Plastocyanins + plastoquinol A -> 4 H+ + Plastoquinone A + 2 Plastocyanin-Reduced  (cytosol)
   Genes: k141_245_1185_13